Inorganic Ion Transport and Metabolism in Escherichia coli str. K-12 substr. MG1655
Subsystem of iJO1366 (dn8-bit/Muacc), a genome-scale metabolic model of Escherichia coli str. K-12 substr. MG1655. It holds 112 reactions and 82 genes.

1. chloride transport out via proton antiport (2:1) (periplasm) (CLt3_2pp)
   2 Chloride [periplasm] + H+ [cytoplasm] => 2 Chloride [cytoplasm] + H+ [periplasm]
   Genes: clcA [b0155] or clcB [b1592]

2. phosphate transport via ABC system (uptake, periplasm) (PIuabcpp), EC 3.6.3.27
   ATP [cytoplasm] + Phosphate [periplasm] + H2O [cytoplasm] => H+ [cytoplasm] + 2 Phosphate [cytoplasm] + ADP [cytoplasm]
   Genes: ((pstA [b3726] and pstB [b3725]) and pstC [b3727]) and pstS [b3728]

3. nitrious oxide transport (diffusion) (N2Otpp)
   Nitrous oxide [periplasm] <=> Nitrous oxide [cytoplasm]
   Genes: none (spontaneous)

4. sulfate transport via ABC system (periplasm) (SULabcpp), EC 3.6.3.25
   Sulfate [periplasm] + ATP [cytoplasm] + H2O [cytoplasm] => H+ [cytoplasm] + Phosphate [cytoplasm] + ADP [cytoplasm] + Sulfate [cytoplasm]
   Genes: ((((cysA [b2422] and cysP [b2425]) and cysU [b2424]) and cysW [b2423]) or ((modA [b0763] and modB [b0764]) and modC [b0765])) or (((cysA [b2422] and cysU [b2424]) and cysW [b2423]) and sbp [b3917])

5. silver transport out via proton antiport (AGt3)
   silver [cytoplasm] + H+ [extracellular] => H+ [cytoplasm] + silver [extracellular]
   Genes: ((cusC [b0572] and cusF [b0573]) and cusB [b0574]) and cusA [b0575]

6. thiosulfate transport via ABC system (periplasm) (TSULabcpp), EC 3.6.3.25
   Thiosulfate [periplasm] + ATP [cytoplasm] + H2O [cytoplasm] => H+ [cytoplasm] + Thiosulfate [cytoplasm] + Phosphate [cytoplasm] + ADP [cytoplasm]
   Genes: (((cysA [b2422] and cysP [b2425]) and cysU [b2424]) and cysW [b2423]) or (((cysA [b2422] and cysU [b2424]) and cysW [b2423]) and sbp [b3917])

7. selenate transport via proton symport (periplasm) (SELtpp)
   Selenate [periplasm] + 2 H+ [periplasm] => 2 H+ [cytoplasm] + Selenate [cytoplasm]
   Genes: ((cysA [b2422] and cysP [b2425]) and cysU [b2424]) and cysW [b2423]

8. selenate reductase (SELR)
   Menaquinol 8 + Selenate => Menaquinone 8 + selenite + H2O  (cytoplasm)
   Genes: ((ynfE [b1587] and ynfF [b1588]) and ynfG [b1589]) and ynfH [b1590]

9. selenate glutathione reductase (SELGTHR)
   2 H+ + 4 Reduced glutathione + selenite => Oxidized glutathione + 3 H2O + Selenodiglutathione  (cytoplasm)

10. selenate glutathione reductase II (SELGTHR2)
   H+ + NADPH + Selenodiglutathione => NADP+ + Glutathiolselenolate + Reduced glutathione  (cytoplasm)

11. selenate glutathione reductase III (SELGTHR3)
   Glutathiolselenolate + NADPH => NADP+ + Selenide + Reduced glutathione  (cytoplasm)

12. arsenate reductase (ASR), EC 1.20.4.1
   arsenate + 2 Reduced glutathione => Oxidized glutathione + arsenite + H2O  (cytoplasm)
   Genes: arsC [b3503] and grxB [b1064]

13. o2 transport via diffusion (periplasm) (O2tpp)
   O2 [periplasm] <=> O2 [cytoplasm]
   Genes: none (spontaneous)

14. selenite transport via proton symport (periplasm) (SLNTtpp)
   H+ [periplasm] + selenite [periplasm] => H+ [cytoplasm] + selenite [cytoplasm]
   Genes: ((cysA [b2422] and cysP [b2425]) and cysU [b2424]) and cysW [b2423]

15. molybdate transport via ABC system (periplasm) (MOBDabcpp), EC 3.6.3.29
   Molybdate [periplasm] + ATP [cytoplasm] + H2O [cytoplasm] => H+ [cytoplasm] + Phosphate [cytoplasm] + ADP [cytoplasm] + Molybdate [cytoplasm]
   Genes: (((modA [b0763] and modB [b0764]) and modC [b0765]) or (((cysA [b2422] and cysU [b2424]) and cysW [b2423]) and sbp [b3917])) or (((cysA [b2422] and cysP [b2425]) and cysU [b2424]) and cysW [b2423])

16. calcium (Ca+2) transport out via proton antiport (periplasm) (CA2t3pp)
   Calcium [cytoplasm] + H+ [periplasm] => H+ [cytoplasm] + Calcium [periplasm]
   Genes: chaA [b1216]

17. calcium / sodium antiporter (1:1) (CAt6pp)
   Calcium [cytoplasm] + Sodium [periplasm] <=> Sodium [cytoplasm] + Calcium [periplasm]
   Genes: yrbG [b3196]

18. tungstate transport via ABC system (periplasm) (TUNGSabcpp), EC 3.6.3.55
   tungstate [periplasm] + ATP [cytoplasm] + H2O [cytoplasm] => H+ [cytoplasm] + tungstate [cytoplasm] + Phosphate [cytoplasm] + ADP [cytoplasm]
   Genes: (modA [b0763] and modB [b0764]) and modC [b0765]

19. sulfate transport in via proton symport (periplasm to cytoplasm) (SO4t2pp)
   Sulfate [periplasm] + H+ [periplasm] => H+ [cytoplasm] + Sulfate [cytoplasm]
   Genes: dauA [b1206]

20. mercury (Hg+2) transport out via proton antiport (periplasm) (HG2t3pp)
   Hg2+ [cytoplasm] + H+ [periplasm] => H+ [cytoplasm] + Hg2+ [periplasm]
   Genes: fieF [b3915]

21. sodium proton antiporter (H:NA is 1.5) (periplasm) (NAt3_1p5pp)
   2 Sodium [cytoplasm] + 3 H+ [periplasm] => 3 H+ [cytoplasm] + 2 Sodium [periplasm]
   Genes: nhaB [b1186]

22. enterochelin transport (secretion periplasm) (FEENTERtex)
   Enterochelin [periplasm] + H+ [periplasm] => H+ [cytoplasm] + Enterochelin [extracellular]
   Genes: tolC [b3035]

23. enterobactin Fe(III) binding (spontaneous) (FEENTERexs)
   Fe3+ + Enterochelin => Fe-enterobactin  (extracellular)
   Genes: none (spontaneous)

24. coprogen(Fe(III)) reductase (CPGNR2)
   Reduced FMN + 2 coprogen => 2 coprogen unloaded (no Fe(III)) + 2 H+ + FMN + 2 Fe2+  (cytoplasm)

25. coprogen unloaded secretion (CPGNUtpp)
   coprogen unloaded (no Fe(III)) [cytoplasm] + H+ [periplasm] => H+ [cytoplasm] + coprogen unloaded (no Fe(III)) [periplasm]

26. coprogen unloaded secretion (extracellular) (CPGNUtex)
   coprogen unloaded (no Fe(III)) [periplasm] + H+ [periplasm] => H+ [cytoplasm] + coprogen unloaded (no Fe(III)) [extracellular]

27. coprogen Fe-loading reaction (spontaneaous) (CPGNexs)
   Fe3+ + coprogen unloaded (no Fe(III)) => coprogen  (extracellular)
   Genes: none (spontaneous)

28. iron (Fe+2) transport out via proton antiport (periplasm) (FE2t3pp)
   Fe2+ [cytoplasm] + H+ [periplasm] => H+ [cytoplasm] + Fe2+ [periplasm]
   Genes: fieF [b3915]

29. iron (II) transport via ABC system (periplasm) (FE2abcpp)
   ATP [cytoplasm] + H2O [cytoplasm] + Fe2+ [periplasm] => H+ [cytoplasm] + Phosphate [cytoplasm] + ADP [cytoplasm] + Fe2+ [cytoplasm]
   Genes: feoB [b3409]

30. ferroxidase (FEROpp), EC 1.16.3.1
   O2 + 4 Fe2+ + 4 H+ => 2 H2O + 4 Fe3+  (periplasm)
   Genes: cueO [b0123]

31. iron (III) transport via ABC system (periplasm to cytoplasm) (FE3abcpp), EC 3.6.3.30
   ATP [cytoplasm] + H2O [cytoplasm] + Fe3+ [periplasm] => H+ [cytoplasm] + Phosphate [cytoplasm] + ADP [cytoplasm] + Fe3+ [cytoplasm]

32. iron (+2) transport in via permease (no H+) (FE2tpp)
   Fe2+ [periplasm] => Fe2+ [cytoplasm]
   Genes: zupT [b3040]

33. iron (II) transport in via proton symport (periplasm) (FE2t2pp)
   Fe2+ [periplasm] + H+ [periplasm] => H+ [cytoplasm] + Fe2+ [cytoplasm]
   Genes: mntH [b2392]

34. coprogen(Fe(III)) reductase (CPGNR1)
   FADH2 + 2 coprogen => 2 coprogen unloaded (no Fe(III)) + 2 H+ + FAD + 2 Fe2+  (cytoplasm)

35. coprogen(Fe(III)) reductase (CPGNR3)
   Reduced riboflavin + 2 coprogen => Riboflavin + 2 coprogen unloaded (no Fe(III)) + 2 H+ + 2 Fe2+  (cytoplasm)

36. ferric 2,3-dihydroxybenzoylserine transport via ABC system (periplasm) (FE3DHBZSabcpp)
   ATP [cytoplasm] + ferric 2,3-dihydroxybenzoylserine [periplasm] + H2O [cytoplasm] => H+ [cytoplasm] + ferric 2,3-dihydroxybenzoylserine [cytoplasm] + Phosphate [cytoplasm] + ADP [cytoplasm]
   Genes: ((fepB [b0592] and fepC [b0588]) and fepD [b0590]) and fepG [b0589]

37. release of Fe(III) from ferric 2,3-dihydroxybenzoylserine (FE3DHBZR)
   ferric 2,3-dihydroxybenzoylserine => 2,3-dihydroxybenzoylserine + Fe3+  (cytoplasm)

38. ferroxamine transport via ABC system (periplasm) (FEOXAMabcpp)
   ATP [cytoplasm] + H2O [cytoplasm] + ferroxamine [periplasm] => H+ [cytoplasm] + ferroxamine [cytoplasm] + Phosphate [cytoplasm] + ADP [cytoplasm]
   Genes: (fhuB [b0153] and fhuC [b0151]) and fhuD [b0152]

39. ferroxamine reductase (FEOXAMR2)
   2 ferroxamine + Reduced FMN => 2 H+ + FMN + 2 ferroxamine minus Fe(3) + 2 Fe2+  (cytoplasm)
   Genes: fhuF [b4367]

40. ferroxamine (minus Fe3) secretion (to periplasm) (FEOXAMUtpp)
   ferroxamine minus Fe(3) [cytoplasm] + H+ [periplasm] => H+ [cytoplasm] + ferroxamine minus Fe(3) [periplasm]

41. ferroxamine (minus Fe3) secretion (to extracellular) (FEOXAMUtex)
   ferroxamine minus Fe(3) [periplasm] + H+ [periplasm] => H+ [cytoplasm] + ferroxamine minus Fe(3) [extracellular]

42. ferroxamine Fe3-loading reaction (spontaneous) (FEOXAMexs)
   Fe3+ + ferroxamine minus Fe(3) => ferroxamine  (extracellular)
   Genes: none (spontaneous)

43. ferroxamine reductase (FEOXAMR1)
   FADH2 + 2 ferroxamine => 2 H+ + FAD + 2 ferroxamine minus Fe(3) + 2 Fe2+  (cytoplasm)
   Genes: fhuF [b4367]

44. ferroxamine reductase (FEOXAMR3)
   2 ferroxamine + Reduced riboflavin => Riboflavin + 2 H+ + 2 ferroxamine minus Fe(3) + 2 Fe2+  (cytoplasm)
   Genes: fhuF [b4367]

45. sodium proton antiporter (H:NA is 2) (periplasm) (NAt3_2pp)
   Sodium [cytoplasm] + 2 H+ [periplasm] => 2 H+ [cytoplasm] + Sodium [periplasm]
   Genes: nhaA [b0019]

46. iron transport from ferric-dicitrate via ABC system (periplasm) (FE3DCITabcpp)
   Fe(III)dicitrate [periplasm] + ATP [cytoplasm] + H2O [cytoplasm] => 2 Citrate [cytoplasm] + H+ [cytoplasm] + Phosphate [cytoplasm] + ADP [cytoplasm] + Fe3+ [cytoplasm]
   Genes: ((fecB [b4290] and fecC [b4289]) and fecD [b4288]) and fecE [b4287]

47. aerobactin Fe-loading reaction (spontaneous) (ARBTNexs)
   Fe3+ + aerobactin minus Fe3 => Aerobactin  (extracellular)
   Genes: none (spontaneous)

48. FMNH2-dependent monooxygenase (FDMO), EC 1.14.14.5
   O2 + Reduced FMN + Isethionic acid => H+ + FMN + H2O + Sulfite + Glycolaldehyde  (cytoplasm)
   Genes: ssuD [b0935]

49. Magnesium (Mg+2) ABC transporter (ubtake, periplasm) (MG2uabcpp), EC 3.6.3.2
   ATP [cytoplasm] + H2O [cytoplasm] + magnesium [periplasm] => magnesium [cytoplasm] + H+ [cytoplasm] + Phosphate [cytoplasm] + ADP [cytoplasm]
   Genes: mgtA [b4242]

50. magnesium (Mg+2) transport in/out via proton antiport (periplasm) (MG2t3_2pp)
   2 H+ [cytoplasm] + magnesium [periplasm] <=> magnesium [cytoplasm] + 2 H+ [periplasm]

51. aerobactin reductase (ARBTNR3)
   Reduced riboflavin + 2 Aerobactin => Riboflavin + 2 H+ + 2 aerobactin minus Fe3 + 2 Fe2+  (cytoplasm)

52. aerobactin secretion (to periplasm) (ARBTNtpp)
   aerobactin minus Fe3 [cytoplasm] + H+ [periplasm] => H+ [cytoplasm] + aerobactin minus Fe3 [periplasm]

53. aerobactin reductase (ARBTNR2)
   2 Aerobactin + Reduced FMN => 2 H+ + FMN + 2 aerobactin minus Fe3 + 2 Fe2+  (cytoplasm)

54. aerobactin reductase (ARBTNR1)
   FADH2 + 2 Aerobactin => 2 H+ + 2 aerobactin minus Fe3 + FAD + 2 Fe2+  (cytoplasm)

55. FMNH2-dependent monooxygenase (methanesulfonate) (FDMO2), EC 1.14.14.34, 1.14.14.5, 1.14.14.
   methanesulfonate + O2 + Reduced FMN => H+ + FMN + H2O + Formaldehyde + Sulfite  (cytoplasm)
   Genes: ssuD [b0935]

56. FMNH2-dependent monooxygenase (butanesulfonate) (FDMO4), EC 1.14.14.5
   O2 + Reduced FMN + butanesulfonate => H+ + FMN + Butanal + H2O + Sulfite  (cytoplasm)
   Genes: ssuD [b0935]

57. FMNH2-dependent monooxygenase (ethanesulfonate) (FDMO3)
   ethanesulfonate + O2 + Reduced FMN => Acetaldehyde + H+ + FMN + H2O + Sulfite  (cytoplasm)
   Genes: ssuD [b0935]

58. FMNH2-dependent monooxygenase (sulfoacetate) (FDMO6)
   sulfoacetate + O2 + Reduced FMN => H+ + FMN + H2O + Sulfite + Glyoxylate  (cytoplasm)
   Genes: ssuD [b0935]

59. NO transport (diffusion) (NOtpp)
   Nitric oxide [periplasm] <=> Nitric oxide [cytoplasm]
   Genes: none (spontaneous)

60. ferrichrome transport via ABC system (periplasm) (FECRMabcpp), EC 3.6.3.34
   ATP [cytoplasm] + H2O [cytoplasm] + Ferrichrome [periplasm] => Ferrichrome [cytoplasm] + H+ [cytoplasm] + Phosphate [cytoplasm] + ADP [cytoplasm]
   Genes: (fhuB [b0153] and fhuC [b0151]) and fhuD [b0152]

61. Ferrichrome reductase (FECRMR1)
   FADH2 + 2 Ferrichrome => 2 Ferrichrome minus Fe(III) + 2 H+ + FAD + 2 Fe2+  (cytoplasm)

62. ferrichrome (minus Fe) secretion (to periplasm) (FECRMUtpp)
   Ferrichrome minus Fe(III) [cytoplasm] + H+ [periplasm] => H+ [cytoplasm] + Ferrichrome minus Fe(III) [periplasm]

63. ferrichrome (minus Fe) secretion (to extracellular) (FECRMUtex)
   Ferrichrome minus Fe(III) [periplasm] + H+ [periplasm] => Ferrichrome minus Fe(III) [extracellular] + H+ [cytoplasm]

64. ferrichrome Fe(III)-loading reaction (spontaneous) (FECRMexs)
   Fe3+ + Ferrichrome minus Fe(III) => Ferrichrome  (extracellular)
   Genes: none (spontaneous)

65. Ferrichrome reductase (FECRMR2)
   2 Ferrichrome + Reduced FMN => 2 Ferrichrome minus Fe(III) + 2 H+ + FMN + 2 Fe2+  (cytoplasm)

66. Ferrichrome reductase (FECRMR3)
   2 Ferrichrome + Reduced riboflavin => Riboflavin + 2 Ferrichrome minus Fe(III) + 2 H+ + 2 Fe2+  (cytoplasm)

67. Copper (Cu +1) ABC transporter (periplasm) (CU1abcpp), EC 3.6.3.54
   ATP [cytoplasm] + Cu+ [cytoplasm] + H2O [cytoplasm] => H+ [cytoplasm] + Phosphate [cytoplasm] + Cu+ [periplasm] + ADP [cytoplasm]
   Genes: copA [b0484]

68. Cuprous Oxidase (Cu+1) (CU1Opp), EC 1.16.3
   O2 + 4 Cu+ + 4 H+ => 4 Cu2+ + 2 H2O  (periplasm)
   Genes: cueO [b0123]

69. copper transport in via permease (no H+) (CU2tpp)
   Cu2+ [periplasm] => Cu2+ [cytoplasm]
   Genes: zupT [b3040]

70. Copper (Cu+2) ABC transporter (periplasm) (CU2abcpp), EC 3.6.3, 3.6.3.4
   ATP [cytoplasm] + Cu2+ [cytoplasm] + H2O [cytoplasm] => H+ [cytoplasm] + Cu2+ [periplasm] + Phosphate [cytoplasm] + ADP [cytoplasm]
   Genes: zntA [b3469]

71. Fe-enterobactin transport via ABC system (periplasm) (FEENTERabcpp), EC 3.6.3.34
   ATP [cytoplasm] + H2O [cytoplasm] + Fe-enterobactin [periplasm] => H+ [cytoplasm] + Fe-enterobactin [cytoplasm] + Phosphate [cytoplasm] + ADP [cytoplasm]
   Genes: ((fepB [b0592] and fepC [b0588]) and fepD [b0590]) and fepG [b0589]

72. Enterochelin Esterase (Fe containing) (ENTERES2)
   Fe-enterobactin + 3 H2O => 3 2,3-dihydroxybenzoylserine + 3 H+ + Fe3+  (cytoplasm)
   Genes: fes [b0585]

73. Fe-enterobactin reduction (Fe(III)-unloading) (FEENTERR1)
   FADH2 + 2 Fe-enterobactin => 2 H+ + 2 Enterochelin + FAD + 2 Fe2+  (cytoplasm)

74. Enterochelin Esterase (ENTERES), EC 3.1.1
   3 H2O + Enterochelin => 3 2,3-dihydroxybenzoylserine + 3 H+  (cytoplasm)
   Genes: fes [b0585]

75. Fe-enterobactin reduction (Fe(III)-unloading) (FEENTERR3)
   Reduced riboflavin + 2 Fe-enterobactin => Riboflavin + 2 H+ + 2 Enterochelin + 2 Fe2+  (cytoplasm)

76. Fe-enterobactin reduction (Fe(III)-unloading) (FEENTERR2)
   2 Fe-enterobactin + Reduced FMN => 2 H+ + FMN + 2 Enterochelin + 2 Fe2+  (cytoplasm)

77. magnesium (+2) transport in via diffusion (MG2tpp)
   magnesium [periplasm] => magnesium [cytoplasm]
   Genes: corA [b3816]

78. phosphate reversible transport via symport (periplasm) (PIt2rpp)
   Phosphate [periplasm] + H+ [periplasm] <=> H+ [cytoplasm] + Phosphate [cytoplasm]
   Genes: pitB [b2987] or pitA [b3493]

79. Mercury (Hg+2) ABC transporter (periplasm) (HG2abcpp)
   Hg2+ [cytoplasm] + ATP [cytoplasm] + H2O [cytoplasm] => H+ [cytoplasm] + Hg2+ [periplasm] + Phosphate [cytoplasm] + ADP [cytoplasm]
   Genes: zntA [b3469]

80. sodium transport out via proton antiport (cytoplasm to periplasm) (NAt3pp)
   Sodium [cytoplasm] + H+ [periplasm] => H+ [cytoplasm] + Sodium [periplasm]
   Genes: mdfA [b0842] or chaA [b1216]

81. SO2 transport via diffusion (periplasm) (SO2tpp)
   sulfur dioxide [periplasm] <=> sulfur dioxide [cytoplasm]
   Genes: none (spontaneous)

82. ferric-dicitrate transport via ABC system (periplasm) (FE3HOXabcpp)
   ATP [cytoplasm] + H2O [cytoplasm] + Fe(III)hydroxamate [periplasm] => H+ [cytoplasm] + Phosphate [cytoplasm] + ADP [cytoplasm] + Fe(III)hydroxamate [cytoplasm]
   Genes: (fhuB [b0153] and fhuC [b0151]) and fhuD [b0152]

83. Fe(III)hydroxamate reductase (FE3HOXR2)
   Reduced FMN + 2 Fe(III)hydroxamate => 2 H+ + FMN + 2 Fe(III)hydoxamate, unloaded + 2 Fe2+  (cytoplasm)

84. Fe(III)hydroxamate unloaded secretion (FE3HOXUtex)
   Fe(III)hydoxamate, unloaded [cytoplasm] + H+ [periplasm] => H+ [cytoplasm] + Fe(III)hydoxamate, unloaded [periplasm]

85. Fe(III)hydroxamate unloaded secretion (extracellular) (FE3HOXUtpp)
   Fe(III)hydoxamate, unloaded [periplasm] + H+ [periplasm] => Fe(III)hydoxamate, unloaded [extracellular] + H+ [cytoplasm]

86. Fe(III) hydroxamate Fe-loading reaction (spontaneaous) (FE3HOXexs)
   Fe3+ + Fe(III)hydoxamate, unloaded => Fe(III)hydroxamate  (extracellular)
   Genes: none (spontaneous)

87. Fe(III)hydroxamate reductase (FE3HOXR3)
   Reduced riboflavin + 2 Fe(III)hydroxamate => Riboflavin + 2 H+ + 2 Fe(III)hydoxamate, unloaded + 2 Fe2+  (cytoplasm)

88. Fe(III)hydroxamate reductase (FE3HOXR1)
   FADH2 + 2 Fe(III)hydroxamate => 2 H+ + 2 Fe(III)hydoxamate, unloaded + FAD + 2 Fe2+  (cytoplasm)

89. Hydrogen sulfide oxidation (H2SO)
   Hydrogen sulfide + 2 O2 => 2 H+ + Sulfate  (cytoplasm)

90. ammonia reversible transport (periplasm) (NH4tpp)
   Ammonium [periplasm] <=> Ammonium [cytoplasm]
   Genes: amtB [b0451] (can also be spontaneous)

91. Cyanide sulfurtransferase (periplasmic) (CYANSTpp), EC 2.8.1.1
   Thiosulfate + Hydrogen cyanide => Sulfite + Thiocyanate + H+  (periplasm)
   Genes: pspE [b1308]

92. nitrate transport in via nitrite antiport (periplasm) (NO3t7pp)
   Nitrate [periplasm] + Nitrite [cytoplasm] => Nitrate [cytoplasm] + Nitrite [periplasm]
   Genes: narK [b1223] or narU [b1469]

93. nitrite transport in via proton symport, reversible (periplasm) (NO2t2rpp)
   Nitrite [periplasm] + H+ [periplasm] <=> H+ [cytoplasm] + Nitrite [cytoplasm]
   Genes: nirC [b3367] or narK [b1223]

94. Cadmium (Cd+2) ABC transporter (periplasm) (CD2abcpp), EC 3.6.3.3, 3.6.3.46
   ATP [cytoplasm] + H2O [cytoplasm] + Cadmium [cytoplasm] => H+ [cytoplasm] + Phosphate [cytoplasm] + ADP [cytoplasm] + Cadmium [periplasm]
   Genes: zntA [b3469]

95. cadmium (+2) transport in via permease (no H+) (CD2tpp)
   Cadmium [periplasm] => Cadmium [cytoplasm]
   Genes: zupT [b3040]

96. cadmium (Cd+2) transport out via proton antiport (periplasm) (CD2t3pp)
   Cadmium [cytoplasm] + H+ [periplasm] => H+ [cytoplasm] + Cadmium [periplasm]
   Genes: fieF [b3915] or zitB [b0752]

97. potassium transport out via proton antiport (periplasm) (Kt3pp)
   potassium [cytoplasm] + H+ [periplasm] => H+ [cytoplasm] + potassium [periplasm]
   Genes: ((chaA [b1216] or mdfA [b0842]) or kefB [b3350]) or kefC [b0047]

98. Potassium ABC transporter (periplasm) (Kabcpp), EC 3.6.3.10, 3.6.3.12
   potassium [periplasm] + ATP [cytoplasm] + H2O [cytoplasm] => H+ [cytoplasm] + potassium [cytoplasm] + Phosphate [cytoplasm] + ADP [cytoplasm]
   Genes: ((kdpA [b0698] and kdpB [b0697]) and kdpC [b0696]) or (((kdpA [b0698] and kdpB [b0697]) and kdpC [b0696]) and kdpF [b4513])

99. potassium transport in via proton symport (periplasm) (Kt2pp)
   potassium [periplasm] + H+ [periplasm] => H+ [cytoplasm] + potassium [cytoplasm]
   Genes: ((((sapD [b1291] and trkA [b3290]) and trkH [b3849]) or kch [b1250]) or ((sapD [b1291] and trkA [b3290]) and trkG [b1363])) or kup [b3747]

100. zinc (Zn+2) transport out via proton antiport (periplasm) (ZN2t3pp)
   Zinc [cytoplasm] + H+ [periplasm] => H+ [cytoplasm] + Zinc [periplasm]
   Genes: fieF [b3915] or zitB [b0752]

101. zinc transport in via permease (no H+) (ZN2tpp)
   Zinc [periplasm] => Zinc [cytoplasm]
   Genes: zupT [b3040]

102. Zinc (Zn+2) ABC transporter, efflux (periplasm) (ZN2abcpp), EC 3.6.3.5
   ATP [cytoplasm] + Zinc [cytoplasm] + H2O [cytoplasm] => H+ [cytoplasm] + Phosphate [cytoplasm] + Zinc [periplasm] + ADP [cytoplasm]
   Genes: zntA [b3469]

103. zinc (Zn+2) transport via ABC system (periplasm) (ZNabcpp), EC 3.6.3.5
   ATP [cytoplasm] + H2O [cytoplasm] + Zinc [periplasm] => H+ [cytoplasm] + Zinc [cytoplasm] + Phosphate [cytoplasm] + ADP [cytoplasm]
   Genes: (znuA [b1857] and znuB [b1859]) and znuC [b1858]

104. nickel transport via ABC system (uptake, periplasm) (NI2uabcpp), EC 3.6.3.24
   ATP [cytoplasm] + H2O [cytoplasm] + nickel [periplasm] => H+ [cytoplasm] + nickel [cytoplasm] + Phosphate [cytoplasm] + ADP [cytoplasm]
   Genes: ((((nikA [b3476] and nikB [b3477]) and nikC [b3478]) and nikD [b3479]) and nikE [b3480]) or mgtA [b4242]

105. Nickle (Ni+2) ABC transporter (periplasm) (NI2abcpp), EC 3.6.3.24
   nickel [cytoplasm] + ATP [cytoplasm] + H2O [cytoplasm] => H+ [cytoplasm] + Phosphate [cytoplasm] + nickel [periplasm] + ADP [cytoplasm]
   Genes: zntA [b3469]

106. nickel (+2) transport in via permease (no H+) (NI2tpp)
   nickel [periplasm] => nickel [cytoplasm]
   Genes: corA [b3816]

107. nickle (Ni+2) transport out via proton antiport (periplasm) (NI2t3pp)
   nickel [cytoplasm] + H+ [periplasm] => H+ [cytoplasm] + nickel [periplasm]
   Genes: fieF [b3915] or zitB [b0752]

108. manganese transport in via permease (no H+) (MN2tpp)
   Mn2+ [periplasm] => Mn2+ [cytoplasm]
   Genes: zupT [b3040]

109. manganese (Mn+2) transport out via proton antiport (periplasm) (MN2t3pp)
   Mn2+ [cytoplasm] + H+ [periplasm] => H+ [cytoplasm] + Mn2+ [periplasm]
   Genes: fieF [b3915] or zitB [b0752]

110. cobalt (Co+2) transport out via proton antiport (periplasm) (COBALT2t3pp)
   Co2+ [cytoplasm] + H+ [periplasm] => H+ [cytoplasm] + Co2+ [periplasm]
   Genes: zitB [b0752] or fieF [b3915]

111. cobalt transport in via permease (no H+) (COBALT2tpp)
   Co2+ [periplasm] => Co2+ [cytoplasm]
   Genes: zupT [b3040] or corA [b3816]

112. Cobalt (Co+2) ABC transporter (periplasm) (COBALT2abcpp)
   Co2+ [cytoplasm] + ATP [cytoplasm] + H2O [cytoplasm] => H+ [cytoplasm] + Co2+ [periplasm] + Phosphate [cytoplasm] + ADP [cytoplasm]
   Genes: zntA [b3469]

Genes: arsC, grxB, narK, narU, clcA, clcB, zntA, pstA, pstB, pstC, pstS, chaA, mdfA, kefB, kefC, fieF, zitB, cysA, cysP, cysU, cysW, modA, modB, modC, sbp, cusC, cusF, cusB, cusA, ynfE, ynfF, ynfG, ynfH, yrbG, kdpA, kdpB, kdpC, kdpF, dauA, nhaB, tolC, fepB, fepC, fepD, fepG, nikA, nikB, nikC, nikD, nikE, mgtA, zupT, fhuF, fhuB, fhuC, fhuD, cueO, nirC, nhaA, fes, feoB, fecB, fecC, fecD, fecE, ssuD, copA, corA, pitB, pitA, sapD, trkA, trkH, kch, trkG, kup, mntH, znuA, znuB, znuC, amtB, pspE